One subsystem of Azotobacter vinelandii CA (jmcamza/biotech-strains-gems), a genome-scale metabolic model of Azotobacter vinelandii CA: 49 reactions and 30 genes.
The model file names no subsystems; reactions are grouped by the subsystem or pathway that their identifiers have in BiGG, VMH, KEGG or MetaCyc, so a group may be only a fragment of its pathway.

1. Acyl-CoA dehydrogenase (butanoyl-CoA), EC 1.3.99.3
   Butanoyl-CoA + Flavin adenine dinucleotide oxidized <=> Crotonoyl-CoA + Flavin adenine dinucleotide reduced  (cytosol)
   Genes: ACZ5DL_RS18665 [WP_012699722_1] or ACZ5DL_RS16420 [WP_012700180_1] or ACZ5DL_RS15485 [WP_012700361_1] or ACZ5DL_RS08895 [WP_012701697_1] or ACZ5DL_RS02020 [WP_012703066_1] or ACZ5DL_RS19295 [WP_041806925_1]

2. 3-hydroxyacyl-CoA dehydratase (3-hydroxybutanoyl-CoA), EC 4.2.1.55
   (S)-3-Hydroxybutanoyl-CoA <=> Crotonoyl-CoA + H2O  (cytosol)
   Genes: ACZ5DL_RS18650 [WP_012699725_1] or fadB [WP_012700079_1] or fadB [WP_012700269_1] or ACZ5DL_RS15500 [WP_012700358_1]

3. Acyl-CoA dehydrogenase (hexanoyl-CoA), EC 1.3.99.3
   Flavin adenine dinucleotide oxidized + Hexanoyl-CoA (n-C6:0CoA) <=> Flavin adenine dinucleotide reduced + Trans-Hex-2-enoyl-CoA  (cytosol)
   Genes: ACZ5DL_RS18665 [WP_012699722_1] or ACZ5DL_RS16420 [WP_012700180_1] or ACZ5DL_RS15485 [WP_012700361_1] or ACZ5DL_RS08895 [WP_012701697_1] or ACZ5DL_RS02020 [WP_012703066_1] or ACZ5DL_RS19295 [WP_041806925_1]

4. 3-hydroxyacyl-CoA dehydratase (3-hydroxyhexanoyl-CoA), EC 4.2.1.74
   (S)-3-Hydroxyhexanoyl-CoA <=> H2O + Trans-Hex-2-enoyl-CoA  (cytosol)
   Genes: ACZ5DL_RS18650 [WP_012699725_1] or fadB [WP_012700079_1] or fadB [WP_012700269_1] or ACZ5DL_RS17330 [WP_041807517_1]

5. Acyl-CoA dehydrogenase (octanoyl-CoA), EC 1.3.99.3
   Flavin adenine dinucleotide oxidized + Octanoyl-CoA (n-C8:0CoA) <=> Flavin adenine dinucleotide reduced + Trans-Oct-2-enoyl-CoA  (cytosol)
   Genes: ACZ5DL_RS16420 [WP_012700180_1] or ACZ5DL_RS15485 [WP_012700361_1] or ACZ5DL_RS08895 [WP_012701697_1] or ACZ5DL_RS02020 [WP_012703066_1] or ACZ5DL_RS19295 [WP_041806925_1]

6. 3-hydroxyacyl-CoA dehydratase (3-hydroxyoctanoyl-CoA), EC 4.2.1.74
   (S)-3-Hydroxyoctanoyl-CoA <=> H2O + Trans-Oct-2-enoyl-CoA  (cytosol)
   Genes: ACZ5DL_RS18650 [WP_012699725_1] or fadB [WP_012700079_1] or fadB [WP_012700269_1] or ACZ5DL_RS17330 [WP_041807517_1]

7. Acyl-CoA dehydrogenase (dodecanoyl-CoA), EC 1.3.99.3
   Dodecanoyl-CoA (n-C12:0CoA) + Flavin adenine dinucleotide oxidized => Trans-Dodec-2-enoyl-CoA + Flavin adenine dinucleotide reduced  (cytosol)
   Genes: ACZ5DL_RS16420 [WP_012700180_1] or ACZ5DL_RS15485 [WP_012700361_1] or ACZ5DL_RS08895 [WP_012701697_1] or ACZ5DL_RS02020 [WP_012703066_1] or ACZ5DL_RS19295 [WP_041806925_1]

8. 3-hydroxyacyl-CoA dehydratase (3-hydroxydodecanoyl-CoA), EC 4.2.1.74
   (S)-3-Hydroxydodecanoyl-CoA <=> Trans-Dodec-2-enoyl-CoA + H2O  (cytosol)
   Genes: ACZ5DL_RS18650 [WP_012699725_1] or fadB [WP_012700079_1] or fadB [WP_012700269_1]

9. Acyl-CoA dehydrogenase (tetradecanoyl-CoA), EC 1.3.99.3
   Flavin adenine dinucleotide oxidized + Tetradecanoyl-CoA (n-C14:0CoA) <=> Flavin adenine dinucleotide reduced + Trans-Tetradec-2-enoyl-CoA  (cytosol)
   Genes: ACZ5DL_RS16420 [WP_012700180_1] or ACZ5DL_RS15485 [WP_012700361_1] or ACZ5DL_RS08895 [WP_012701697_1] or ACZ5DL_RS02020 [WP_012703066_1] or ACZ5DL_RS19295 [WP_041806925_1]

10. 3-cis-2-trans-enoyl-CoA isomerase, EC 5.3.3.8
   Tetradecenoyl-CoA (n-C14:1CoA) <=> Trans-Tetradec-2-enoyl-CoA  (cytosol)
   Genes: fadB [WP_012700269_1] or WP_012701019.1

11. 3-hydroxyacyl-CoA dehydratase (3-hydroxytetradecanoyl-CoA), EC 4.2.1.74
   (S)-3-Hydroxytetradecanoyl-CoA <=> H2O + Trans-Tetradec-2-enoyl-CoA  (cytosol)
   Genes: ACZ5DL_RS18650 [WP_012699725_1] or fadB [WP_012700079_1] or fadB [WP_012700269_1] or ACZ5DL_RS17330 [WP_041807517_1]

12. Acyl-CoA dehydrogenase (octadecanoyl-CoA)
   Flavin adenine dinucleotide oxidized + Stearoyl-CoA (n-C18:0CoA) <=> Flavin adenine dinucleotide reduced + Trans-Octadec-2-enoyl-CoA  (cytosol)
   Genes: ACZ5DL_RS15485 [WP_012700361_1] or ACZ5DL_RS08895 [WP_012701697_1] or ACZ5DL_RS02020 [WP_012703066_1] or ACZ5DL_RS19295 [WP_041806925_1]

13. 3-cis-2-trans-enoyl-CoA isomerase, EC 5.3.3.8
   Octadecenoyl-CoA (n-C18:1CoA) <=> Trans-Octadec-2-enoyl-CoA  (cytosol)
   Genes: fadB [WP_012700269_1] or WP_012701019.1

14. 3-hydroxyacyl-CoA dehydratase (3-hydroxyoctadecanoyl-CoA), EC 4.2.1.134
   (S)-3-Hydroxyoctadecanoyl-CoA <=> H2O + Trans-Octadec-2-enoyl-CoA  (cytosol)
   Genes: fadB [WP_012700269_1]

15. 3-cis-2-trans-enoyl-CoA isomerase, EC 5.3.3.8
   Hexadecenoyl-CoA (n-C16:1CoA) <=> Trans-Hexadec-2-enoyl-CoA  (cytosol)
   Genes: fadB [WP_012700269_1] or WP_012701019.1

16. Acyl-CoA dehydrogenase (hexadecanoyl-CoA), EC 1.3.99.3
   Flavin adenine dinucleotide oxidized + Palmitoyl-CoA (n-C16:0CoA) <=> Flavin adenine dinucleotide reduced + Trans-Hexadec-2-enoyl-CoA  (cytosol)
   Genes: ACZ5DL_RS16420 [WP_012700180_1] or ACZ5DL_RS15485 [WP_012700361_1] or ACZ5DL_RS08895 [WP_012701697_1] or ACZ5DL_RS02020 [WP_012703066_1] or ACZ5DL_RS19295 [WP_041806925_1]

17. 3-hydroxyacyl-CoA dehydratase (3-hydroxyhexadecanoyl-CoA), EC 4.2.1.74
   (S)-3-Hydroxyhexadecanoyl-CoA <=> H2O + Trans-Hexadec-2-enoyl-CoA  (cytosol)
   Genes: ACZ5DL_RS18650 [WP_012699725_1] or fadB [WP_012700079_1] or fadB [WP_012700269_1] or ACZ5DL_RS17330 [WP_041807517_1]

18. Acetyl-CoA C-acetyltransferase, EC 2.3.1.9
   2 Acetyl-CoA <=> Acetoacetyl-CoA + Coenzyme A  (cytosol)
   Genes: bktB [WP_012700268_1] or ACZ5DL_RS15495 [WP_012700359_1] or ACZ5DL_RS13235 [WP_012700814_1] or ACZ5DL_RS12590 [WP_012700950_1] or ACZ5DL_RS24020 [WP_012703589_1]

19. 3-hydroxyacyl-CoA dehydrogenase (acetoacetyl-CoA), EC 1.1.1.35
   Acetoacetyl-CoA + H+ + Nicotinamide adenine dinucleotide - reduced <=> (S)-3-Hydroxybutanoyl-CoA + Nicotinamide adenine dinucleotide  (cytosol)
   Genes: fadB [WP_012700269_1] or ACZ5DL_RS11835 [WP_012701098_1]

20. 3-hydroxyacyl-CoA dehydrogenase (acetoacetyl-CoA), EC 1.1.1.35
   (S)-3-Hydroxybutanoyl-CoA + Nicotinamide adenine dinucleotide => Acetoacetyl-CoA + H+ + Nicotinamide adenine dinucleotide - reduced  (cytosol)
   Genes: ACZ5DL_RS20155 [WP_012699407_1] or fadB [WP_012700079_1] or fadB [WP_012700269_1] or ACZ5DL_RS15500 [WP_012700358_1] or WP_012701019.1

21. 3-ketoacyl-CoA thiolase, EC 2.3.1.9
   Acetoacetyl-CoA + Coenzyme A => 2 Acetyl-CoA  (cytosol)
   Genes: ACZ5DL_RS20150 [WP_012699408_1] or fadA [WP_012700080_1]

22. Acetyl-CoA C-acyltransferase (butanoyl-CoA) (r), EC 2.3.1.9
   Acetyl-CoA + Butanoyl-CoA <=> 3-Oxohexanoyl-CoA + Coenzyme A  (cytosol)
   Genes: bktB [WP_012700268_1]

23. 3-hydroxyacyl-CoA dehydrogenase (3-oxohexanoyl-CoA), EC 1.1.1.35
   3-Oxohexanoyl-CoA + H+ + Nicotinamide adenine dinucleotide - reduced <=> (S)-3-Hydroxyhexanoyl-CoA + Nicotinamide adenine dinucleotide  (cytosol)
   Genes: fadB [WP_012700269_1] or ACZ5DL_RS11835 [WP_012701098_1]

24. 3-hydroxyacyl-CoA dehydrogenase (3-oxohexanoyl-CoA), EC 1.1.1.35
   (S)-3-Hydroxyhexanoyl-CoA + Nicotinamide adenine dinucleotide => 3-Oxohexanoyl-CoA + H+ + Nicotinamide adenine dinucleotide - reduced  (cytosol)
   Genes: ACZ5DL_RS20155 [WP_012699407_1] or fadB [WP_012700079_1] or fadB [WP_012700269_1] or WP_012701019.1

25. Acetyl-CoA C-acyltransferase (hexanoyl-CoA) (r), EC 2.3.1.9
   Acetyl-CoA + Hexanoyl-CoA (n-C6:0CoA) <=> 3-Oxooctanoyl-CoA + Coenzyme A  (cytosol)
   Genes: bktB [WP_012700268_1]

26. 3-hydroxyacyl-CoA dehydrogenase (3-oxooctanoyl-CoA), EC 1.1.1.35
   3-Oxooctanoyl-CoA + H+ + Nicotinamide adenine dinucleotide - reduced <=> (S)-3-Hydroxyoctanoyl-CoA + Nicotinamide adenine dinucleotide  (cytosol)
   Genes: fadB [WP_012700269_1] or ACZ5DL_RS11835 [WP_012701098_1]

27. 3-hydroxyacyl-CoA dehydrogenase (3-oxooctanoyl-CoA), EC 1.1.1.35
   (S)-3-Hydroxyoctanoyl-CoA + Nicotinamide adenine dinucleotide => 3-Oxooctanoyl-CoA + H+ + Nicotinamide adenine dinucleotide - reduced  (cytosol)
   Genes: ACZ5DL_RS20155 [WP_012699407_1] or fadB [WP_012700079_1] or fadB [WP_012700269_1] or WP_012701019.1

28. Acetyl-CoA C-acyltransferase (octanoyl-CoA) (r), EC 2.3.1.9
   Acetyl-CoA + Octanoyl-CoA (n-C8:0CoA) <=> 3-Oxodecanoyl-CoA + Coenzyme A  (cytosol)
   Genes: bktB [WP_012700268_1]

29. 3-hydroxyacyl-CoA dehydrogenase (3-oxodecanoyl-CoA), EC 1.1.1.35
   3-Oxodecanoyl-CoA + H+ + Nicotinamide adenine dinucleotide - reduced <=> (S)-3-Hydroxydecanoyl-CoA + Nicotinamide adenine dinucleotide  (cytosol)
   Genes: fadB [WP_012700269_1] or ACZ5DL_RS11835 [WP_012701098_1]

30. 3-hydroxyacyl-CoA dehydratase (3-hydroxydecanoyl-CoA), EC 4.2.1.74
   (S)-3-Hydroxydecanoyl-CoA <=> Trans-Dec-2-enoyl-CoA + H2O  (cytosol)
   Genes: ACZ5DL_RS18650 [WP_012699725_1] or fadB [WP_012700079_1] or fadB [WP_012700269_1] or ACZ5DL_RS17330 [WP_041807517_1]

31. Acyl-CoA dehydrogenase (decanoyl-CoA), EC 1.3.99.3
   Decanoyl-CoA (n-C10:0CoA) + Flavin adenine dinucleotide oxidized <=> Trans-Dec-2-enoyl-CoA + Flavin adenine dinucleotide reduced  (cytosol)
   Genes: ACZ5DL_RS16420 [WP_012700180_1] or ACZ5DL_RS15485 [WP_012700361_1] or ACZ5DL_RS08895 [WP_012701697_1] or ACZ5DL_RS02020 [WP_012703066_1] or ACZ5DL_RS19295 [WP_041806925_1]

32. 3-hydroxyacyl-CoA dehydrogenase (3-oxodecanoyl-CoA), EC 1.1.1.35
   (S)-3-Hydroxydecanoyl-CoA + Nicotinamide adenine dinucleotide => 3-Oxodecanoyl-CoA + H+ + Nicotinamide adenine dinucleotide - reduced  (cytosol)
   Genes: ACZ5DL_RS20155 [WP_012699407_1] or fadB [WP_012700079_1] or fadB [WP_012700269_1] or WP_012701019.1

33. Acetyl-CoA C-acyltransferase (dodecanoyl-CoA) (r), EC 2.3.1.9
   Acetyl-CoA + Dodecanoyl-CoA (n-C12:0CoA) <=> 3-Oxotetradecanoyl-CoA + Coenzyme A  (cytosol)
   Genes: bktB [WP_012700268_1]

34. 3-hydroxyacyl-CoA dehydrogenase (3-oxotetradecanoyl-CoA), EC 1.1.1.35
   3-Oxotetradecanoyl-CoA + H+ + Nicotinamide adenine dinucleotide - reduced <=> (S)-3-Hydroxytetradecanoyl-CoA + Nicotinamide adenine dinucleotide  (cytosol)
   Genes: fadB [WP_012700269_1] or ACZ5DL_RS11835 [WP_012701098_1]

35. 3-hydroxyacyl-CoA dehydrogenase (3-oxotetradecanoyl-CoA), EC 1.1.1.35
   (S)-3-Hydroxytetradecanoyl-CoA + Nicotinamide adenine dinucleotide => 3-Oxotetradecanoyl-CoA + H+ + Nicotinamide adenine dinucleotide - reduced  (cytosol)
   Genes: ACZ5DL_RS20155 [WP_012699407_1] or fadB [WP_012700079_1] or fadB [WP_012700269_1] or WP_012701019.1

36. Acetyl-CoA C-acyltransferase (tetradecanoyl-CoA) (r), EC 2.3.1.9
   Acetyl-CoA + Tetradecanoyl-CoA (n-C14:0CoA) <=> 3-Oxohexadecanoyl-CoA + Coenzyme A  (cytosol)
   Genes: bktB [WP_012700268_1]

37. 3-hydroxyacyl-CoA dehydrogenase (3-oxohexadecanoyl-CoA), EC 1.1.1.35
   3-Oxohexadecanoyl-CoA + H+ + Nicotinamide adenine dinucleotide - reduced <=> (S)-3-Hydroxyhexadecanoyl-CoA + Nicotinamide adenine dinucleotide  (cytosol)
   Genes: fadB [WP_012700269_1] or ACZ5DL_RS11835 [WP_012701098_1]

38. 3-hydroxyacyl-CoA dehydrogenase (3-oxohexadecanoyl-CoA), EC 1.1.1.35
   (S)-3-Hydroxyhexadecanoyl-CoA + Nicotinamide adenine dinucleotide => 3-Oxohexadecanoyl-CoA + H+ + Nicotinamide adenine dinucleotide - reduced  (cytosol)
   Genes: ACZ5DL_RS20155 [WP_012699407_1] or fadB [WP_012700079_1] or fadB [WP_012700269_1] or WP_012701019.1

39. Acetyl-CoA acyltransferase (hexadecanoyl-CoA), (r)
   3-Oxooctadecanoyl-CoA + Coenzyme A <=> Acetyl-CoA + Palmitoyl-CoA (n-C16:0CoA)  (cytosol)
   Genes: bktB [WP_012700268_1]

40. Acetyl-CoA carboxylase, EC 6.4.1.2
   Acetyl-CoA + ATP + Bicarbonate => ADP + H+ + Malonyl-CoA + Phosphate  (cytosol)
   Genes: accC [WP_012699370_1] and accB [WP_012699371_1] and accD [WP_012701948_1] and ACZ5DL_RS05385 [WP_012702398_1]

41. Malonyl-CoA-ACP transacylase, EC 2.3.1.86
   Acyl carrier protein + Malonyl-CoA <=> Coenzyme A + Malonyl-[acyl-carrier protein]  (cytosol)
   Genes: fabD [WP_012700124_1] or ACZ5DL_RS09880 [WP_012701499_1] or (acpP [WP_003283670_1] and ACZ5DL_RS09880 [WP_012701499_1])

42. Beta-ketoacyl-ACP synthase, EC 2.3.1.86
   Acetyl-ACP + H+ + Malonyl-[acyl-carrier protein] => Acyl carrier protein + Acetoacetyl-ACP + CO2  (cytosol)
   Genes: fabB [WP_012701462_1]

43. Acetyl-CoA ACP transacylase, EC 2.3.1.86
   Acyl carrier protein + Acetyl-CoA <=> Acetyl-ACP + Coenzyme A  (cytosol)
   Genes: fabB [WP_012701462_1]

44. Malonyl-ACP decarboxylase, EC 4.1.1.87
   H+ + Malonyl-[acyl-carrier protein] => Acetyl-ACP + CO2  (cytosol)
   Genes: fabB [WP_012701462_1] or (ACZ5DL_RS18820 [WP_012699686_1] and mdcE [WP_012699687_1])

45. Acetyl-CoA C-acyltransferase (decanoyl-CoA) (r), EC 2.3.1.9
   3-Oxododecanoyl-CoA + Coenzyme A => Acetyl-CoA + Decanoyl-CoA (n-C10:0CoA)  (cytosol)
   Genes: bktB [WP_012700268_1]

46. 3-hydroxyacyl-CoA dehydrogenase (3-oxododecanoyl-CoA), EC 1.1.1.35
   3-Oxododecanoyl-CoA + H+ + Nicotinamide adenine dinucleotide - reduced <=> (S)-3-Hydroxydodecanoyl-CoA + Nicotinamide adenine dinucleotide  (cytosol)
   Genes: fadB [WP_012700269_1] or ACZ5DL_RS11835 [WP_012701098_1]

47. 3-hydroxyacyl-CoA dehydrogenase (3-oxododecanoyl-CoA), EC 1.1.1.35
   (S)-3-Hydroxydodecanoyl-CoA + Nicotinamide adenine dinucleotide => 3-Oxododecanoyl-CoA + H+ + Nicotinamide adenine dinucleotide - reduced  (cytosol)
   Genes: ACZ5DL_RS20155 [WP_012699407_1] or fadB [WP_012700079_1] or fadB [WP_012700269_1] or WP_012701019.1

48. 3-hydroxyacyl-CoA dehydrogenase (3-oxooctadecanoyl-CoA), peroxisomal, EC 1.1.1.35
   3-Oxooctadecanoyl-CoA + H+ + Nicotinamide adenine dinucleotide - reduced <=> (S)-3-Hydroxyoctadecanoyl-CoA + Nicotinamide adenine dinucleotide  (cytosol)
   Genes: fadB [WP_012700269_1] or ACZ5DL_RS11835 [WP_012701098_1]

49. 3-hydroxyacyl-CoA dehydrogenase (3-oxooctadecanoyl-CoA), EC 1.1.1.35
   (S)-3-Hydroxyoctadecanoyl-CoA + Nicotinamide adenine dinucleotide => 3-Oxooctadecanoyl-CoA + H+ + Nicotinamide adenine dinucleotide - reduced  (cytosol)
   Genes: fadB [WP_012700269_1] or WP_012701019.1

Genes: bktB, ACZ5DL_RS15495, ACZ5DL_RS13235, ACZ5DL_RS12590, ACZ5DL_RS24020, accC, accB, accD, ACZ5DL_RS05385, ACZ5DL_RS18665, ACZ5DL_RS16420, ACZ5DL_RS15485, ACZ5DL_RS08895, ACZ5DL_RS02020, ACZ5DL_RS19295, fabB, fadB, WP_012701019.1, ACZ5DL_RS18650, ACZ5DL_RS15500, ACZ5DL_RS17330, ACZ5DL_RS11835, ACZ5DL_RS20155, ACZ5DL_RS20150, fadA, ACZ5DL_RS18820, mdcE, fabD, ACZ5DL_RS09880, acpP

Subsystem: Membrane Lipid Metabolism